Starch and sucrose metabolism in an organism or community that the file does not name
Subsystem of Ps_carveme (anteakorade/fuso), a genome-scale metabolic model of an organism or community that the file does not name. It holds 7 reactions and 7 genes.
The model file names no subsystems; reactions are grouped by the subsystem or pathway that their identifiers have in BiGG, VMH, KEGG or MetaCyc, so a group may be only a fragment of its pathway.

reaction | equation | compartment | EC | gene rule | PMID
Alpha glucosidase | H2O + Maltose => 2 D-Glucose | cytosol | 3.2.1.20 | EFM64525_1 or WP_007788769.1 | -
Maltose 6  phosphate glucosidase | H2O + Maltose 6'-phosphate <=> D-Glucose 6-phosphate + D-Glucose | cytosol | 3.2.1.122 | - | -
Maltose phosphorylase | Maltose + Phosphate => Beta D Glucose 1 phosphate + D-Glucose | cytosol | 2.4.1.8 | WP_007788774.1 | -
PGMT_2 | Beta D Glucose 1 phosphate => D-Glucose 6-phosphate | cytosol | - | EFM65043_1 or WP_007788788.1 | -
MNXR86162 | Maltose + Phosphate => H2O + Maltose 6'-phosphate | cytosol | - | WP_007789752.1 | -
1 4 alpha glucan branching enzyme  glyg4n   bglyg4n | Glycogen 4 units linear glucan => Branching glycogen 4 units | cytosol | - | EFM64509_1 | -
Glycogen debranching enzyme  bglyg4n   glyg4n | Branching glycogen 4 units => Glycogen 4 units linear glucan | cytosol | - | - | -

Genes: EFM64509_1, EFM64525_1, WP_007788769.1, WP_007788774.1, WP_007789752.1, EFM65043_1, WP_007788788.1